Cardiolipin Biosynthesis CL(18:0/20:3(11Z,14Z,17Z)/20:2(11Z,14Z)/16:0) (SMP0247988)

Organism: Homo sapiens
Category: Metabolite Pathway / Metabolic

Summary:
Cardiolipin (CL) is an important component of the inner mitochondrial membrane where it constitutes about 20% of the total lipid composition. It is essential for the optimal function of numerous enzymes that are involved in mitochondrial energy metabolism (Wikipedia). Cardiolipin biosynthesis occurs mainly in the mitochondria, but there also exists an alternative synthesis route for CDP-diacylglycerol that takes place in the endoplasmic reticulum. This second route may supplement this pathway. All membrane-localized enzymes are coloured dark green in the image. First, dihydroxyacetone phosphate (or glycerone phosphate) from glycolysis is used by the cytosolic enzyme glycerol-3-phosphate dehydrogenase [NAD(+)] to synthesize sn-glycerol 3-phosphate. Second, the mitochondrial outer membrane enzyme glycerol-3-phosphate acyltransferase esterifies an acyl-group to the sn-1 position of sn-glycerol 3-phosphate to form 1-acyl-sn-glycerol 3-phosphate (lysophosphatidic acid or LPA). Third, the enzyme 1-acyl-sn-glycerol-3-phosphate acyltransferase converts LPA into phosphatidic acid (PA or 1,2-diacyl-sn-glycerol 3-phosphate) by esterifying an acyl-group to the sn-2 position of the glycerol backbone. PA is then transferred to the inner mitochondrial membrane to continue cardiolipin synthesis. Fourth, magnesium-dependent phosphatidate cytidylyltransferase catalyzes the conversion of PA into CDP-diacylglycerol. Fifth, CDP-diacylglycerol--glycerol-3-phosphate 3-phosphatidyltransferase synthesizes phosphatidylglycerophosphate (PGP). Sixth, phosphatidylglycerophosphatase and protein-tyrosine phosphatase dephosphorylates PGP to form phosphatidylglycerol (PG). Last, cardiolipin synthase catalyzes the synthesis of cardiolipin by transferring a phosphatidyl group from a second CDP-diacylglycerol to PG. It requires a divalent metal cation cofactor.

Reactions among these elements:
1. Dihydroxyacetone phosphate + NADH => Glycerol 3-phosphate + NAD; enzyme: Glycerol-3-phosphate dehydrogenase [NAD(+)], cytoplasmic (GPD1)

Proteins:
Glycerol-3-phosphate dehydrogenase [NAD(+)], cytoplasmic (GPD1, P21695); 1-Acyl-sn-glycerol-3-phosphate acyltransferase epsilon (AGPAT5, Q9NUQ2); Phosphatidate cytidylyltransferase 2 (CDS2, O95674); CDP-diacylglycerol--glycerol-3-phosphate 3-phosphatidyltransferase, mitochondrial (PGS1, Q32NB8); Phosphatidylglycerophosphatase and protein-tyrosine phosphatase 1 (PTPMT1, Q8WUK0); Cardiolipin synthase (CRLS1, Q9UJA2); Glycerol-3-phosphate acyltransferase

Genes in the diagram:
GPAM

Metabolites:
Coenzyme A; Cytidine monophosphate; Cytidine triphosphate; Dihydroxyacetone phosphate; Eicosatrienoyl-CoA; Glycerol 3-phosphate; Heptadecanoyl-CoA; Hydrogen Ion; LysoPA(18:0/0:0); NAD; NADH; PG(16:0/16:0); Phosphate; Pyrophosphate; Water

References:
PMID 16678169, PMID 21173190, PMID 22409430, PMID 16460752, PMID 24549054, PMID 7772607, PMID 14702039, PMID 17974005